Path2Models BMID000000140934: Phosphonate and phosphinate metabolism
Organism: Robiginitalea biformata (strain ATCC BAA-864 / HTCC2501 / KCTC 12146)
2 reactions and 2 genes.
The model assigns no subsystems; reactions are grouped by the KEGG pathway of their KEGG reaction, so a group may be only a fragment of its pathway. Arrows are two-way because the pipeline did not curate directions.

reaction | equation | compartment | EC | gene rule | PMID
acetyl-CoA:demethylphosphinothricin N-acetyltransferase | H(+) + CoA + N-acetyl demethylphosphinothricin ⇌ acetyl-CoA(4-) + demethyl-phosphinothricin | intracellular | 2.3.1.- | RB2501_05060 | -
alpha-D-Ribose-1,2-cyclic-phosphate-5-phosphate + H2O <=> D-Ribose 1,5-bisphosphate | kegg_C20440 + H2O ⇌ alpha-D-ribose 1,5-bisphosphate | intracellular | 3.1.4.55 | RB2501_15464 | -

Genes: RB2501_05060, RB2501_15464